Pathway: Valine, leucine and isoleucine degradation - Chlamydia trachomatis L2b/795
KEGG pathway ctlb00280
Organism: Chlamydia trachomatis L2b/795 (Prokaryotes > Bacteria > Chlamydiota > Chlamydia)
The steps and any description are KEGG's general ones. This genome's genes are matched to them by orthology.
Class: Metabolism > Amino acid metabolism

## Reactions
4-Methyl-2-oxopentanoate + Thiamin diphosphate => 3-Methyl-1-hydroxybutyl-ThPP. 4-Methyl-2-oxopentanoate + Thiamin diphosphate <=> 3-Methyl-1-hydroxybutyl-ThPP + CO2 (R07601, EC 1.2.4.4). Catalysed by 2-oxoisovalerate dehydrogenase E1 component: L2B795_00352.
3-Methyl-1-hydroxybutyl-ThPP + Enzyme N6-(lipoyl)lysine <=> [Dihydrolipoyllysine-residue (2-methylpropanoyl)transferase] S-(3-methylbutanoyl)dihydrolipoyllysine + Thiamin diphosphate (R07602, EC 1.2.4.4). Catalysed by 2-oxoisovalerate dehydrogenase E1 component: L2B795_00352.
Enzyme N6-(dihydrolipoyl)lysine => Enzyme N6-(lipoyl)lysine. Enzyme N6-(dihydrolipoyl)lysine + NAD+ <=> Enzyme N6-(lipoyl)lysine + NADH + H+ (R07618, EC 1.8.1.4). Catalysed by dihydrolipoyl dehydrogenase: L2B795_00585.
L-Leucine <=> 4-Methyl-2-oxopentanoate. L-Leucine + H2O + NAD+ <=> 4-Methyl-2-oxopentanoate + Ammonia + NADH + H+ (R01088, EC 1.4.1.9). Catalysed by leucine dehydrogenase: L2B795_00821.
3-Methyl-2-oxobutanoic acid + Thiamin diphosphate => 2-Methyl-1-hydroxypropyl-ThPP. 3-Methyl-2-oxobutanoic acid + Thiamin diphosphate <=> 2-Methyl-1-hydroxypropyl-ThPP + CO2 (R07599, EC 1.2.4.4). Catalysed by 2-oxoisovalerate dehydrogenase E1 component: L2B795_00352.
2-Methyl-1-hydroxypropyl-ThPP + Enzyme N6-(lipoyl)lysine <=> [Dihydrolipoyllysine-residue (2-methylpropanoyl)transferase] S-(2-methylpropanoyl)dihydrolipoyllysine + Thiamin diphosphate (R07600, EC 1.2.4.4). Catalysed by 2-oxoisovalerate dehydrogenase E1 component: L2B795_00352.
(S)-3-Methyl-2-oxopentanoic acid + Thiamin diphosphate => 2-Methyl-1-hydroxybutyl-ThPP. (S)-3-Methyl-2-oxopentanoic acid + Thiamin diphosphate <=> 2-Methyl-1-hydroxybutyl-ThPP + CO2 (R07603, EC 1.2.4.4). Catalysed by 2-oxoisovalerate dehydrogenase E1 component: L2B795_00352.
Enzyme N6-(lipoyl)lysine + 2-Methyl-1-hydroxybutyl-ThPP => [Dihydrolipoyllysine-residue (2-methylpropanoyl)transferase] S-(2-methylbutanoyl)dihydrolipoyllysine + Thiamin diphosphate. 2-Methyl-1-hydroxybutyl-ThPP + Enzyme N6-(lipoyl)lysine <=> [Dihydrolipoyllysine-residue (2-methylpropanoyl)transferase] S-(2-methylbutanoyl)dihydrolipoyllysine + Thiamin diphosphate (R07604, EC 1.2.4.4). Catalysed by 2-oxoisovalerate dehydrogenase E1 component: L2B795_00352.
L-Valine <=> 3-Methyl-2-oxobutanoic acid. L-Valine + H2O + NAD+ <=> 3-Methyl-2-oxobutanoic acid + Ammonia + NADH + H+ (R01434, EC 1.4.1.9). Catalysed by leucine dehydrogenase: L2B795_00821.
